reduced_model (LewisLabUCSD/iCHO3K): TRYPTOPHAN METABOLISM
Organism: an organism or community that the file does not name
19 reactions and 28 genes.

1. 5-Hydroxyindoleacetaldehyde:oxygen oxidoreductase (5HOXINDACTO2OX), EC 1.2.3.1
   O2 + H2O + (5-hydroxyindol-3-yl)acetaldehyde -> Hydrogen peroxide + proton + (5-hydroxyindol-3-yl)acetate  (cytosol)
   Genes: (100759157) or (100760212) or (100765484) or (100765774) or (100760504)

2. 5-Hydroxyindoleacetaldehyde:NAD+ oxidoreductase Tryptophan metabolism EC:1.2.1.3 (5HOXINDACTOX)
   NAD(1-) + H2O + (5-hydroxyindol-3-yl)acetaldehyde <-> 2 proton + NADH(2-) + (5-hydroxyindol-3-yl)acetate  (cytosol)
   Genes: (100756509) or (100757658) or (100765516)

3. 2-Aminomuconate semialdehyde:NAD+ 6-oxidoreductase Tryptophan metabolism EC:1.2.1.32 (AM6SAD)
   NAD(1-) + H2O + 2-aminomuconic 6-semialdehyde <-> 2 proton + NADH(2-) + 2-aminomuconate(2-); (2Z,4E)-2-aminohexa-2,4-dienedioate  (cytosol)

4. 2-aminomuconate reductase (AMCOXO), EC 1.5.1.-
   proton + NADPH(-4) + H2O + 2-aminomuconate(2-); (2Z,4E)-2-aminohexa-2,4-dienedioate -> Ammonium + NADP(-3) + 2-oxoadipate(2-)  (cytosol)

5. 2-oxoadipate shuttle (cytosol/mitochondria) (2OXOADPTm)
   2-Oxoglutarate [mitochondrion] + 2-oxoadipate(2-) [cytosol] <-> 2-Oxoglutarate [cytosol] + 2-oxoadipate(2-) [mitochondrion]
   Genes: 100756680

6. Melatonin:oxygen 2,3-dioxygenase (indole-decyclizing) (MELATN23DOX), EC 1.13.11.52
   O2 + melatonin -> Formyl-N-acetyl-5-methoxykynurenamine  (cytosol)
   Genes: (100754111) or (100754402)

7. RE2439 (RE2439C)
   4 proton + 4 superoxide + 3 melatonin <-> 2 H2O + 3 Formyl-N-acetyl-5-methoxykynurenamine  (cytosol)

8. L-Tryptophan:oxygen 2,3-oxidoreductase (decyclizing) (TRPO2), EC 1.13.11.11, 1.13.11.52
   O2 + L-tryptophan -> N-formyl-L-kynurenine  (cytosol)
   Genes: (100754111) or (100754402) or (100768126)

9. N-Formyl-L-kynurenine amidohydrolase (FKYNH), EC 3.5.1.9
   H2O + N-formyl-L-kynurenine -> proton + Formate + L-kynurenine  (cytosol)
   Genes: 100773211

10. kynurenine 3-monooxygenase (KYN3OX), EC 1.14.13.9
   O2 + proton + NADPH(-4) + L-kynurenine -> NADP(-3) + H2O + 3-hydroxy-L-kynurenine  (cytosol)
   Genes: 100772925

11. 3-Hydroxy-L-kynurenine hydrolase (HKYNH), EC 3.7.1.3
   H2O + 3-hydroxy-L-kynurenine -> L-alanine + 3-hydroxyanthranilic acid  (cytosol)
   Genes: 100771448

12. 3-hydroxyanthranilate 3,4-dioxygenase (3HAO), EC 1.13.11.6
   O2 + 3-hydroxyanthranilic acid -> proton + cis,cis-2-amino-3-(3-oxoprop-1-enyl)but-2-enedioate  (cytosol)
   Genes: 100759566

13. picolinic acid decarboxylase (PCLAD), EC 4.1.1.45
   proton + cis,cis-2-amino-3-(3-oxoprop-1-enyl)but-2-enedioate -> CO2 + 2-aminomuconic 6-semialdehyde  (cytosol)
   Genes: 100771266

14. acetyl-CoA C-acetyltransferase (ACACT1r), EC 2.3.1.9
   2 Acetyl-CoA <-> Coenzyme A + Acetoacetyl-CoA  (cytosol)
   Genes: 100760000

15. acetyl-CoA C-acetyltransferase, mitochondrial (ACACT1rm)
   2 Acetyl-CoA <-> Coenzyme A + Acetoacetyl-CoA  (mitochondrion)
   Genes: (100757947 and 100758239) or (100770936)

16. 3-hydroxyacyl-CoA dehydrogenase (acetoacetyl-CoA) (mitochondria) (HACD1m), EC 1.1.1.35
   proton + NADH(2-) + Acetoacetyl-CoA <-> NAD(1-) + (S)-3-hydroxybutanoyl-CoA(4-)  (mitochondrion)
   Genes: (100757689) or (100761491) or (100757947 and 100758239)

17. 3-hydroxyacyl-CoA dehydratase (3-hydroxybutanoyl-CoA) (mitochondria) (ECOAH1m), EC 4.2.1.150, 4.2.1.17, 4.2.1.55
   (S)-3-hydroxybutanoyl-CoA(4-) <-> H2O + Crotonoyl-CoA(4-); (E)-but-2-enoyl-CoA  (mitochondrion)
   Genes: (100774025) or (100757947 and 100758239) or (100754654)

18. glutaryl-CoA dehydrogenase (mitochondria) (GLUTCOADHm), EC 1.3.8.6, 1.3.99.7
   proton + Flavin adenine dinucleotide oxidized + Glutaryl-CoA(5-); pentanedioyl-CoA -> Flavin adenine dinucleotide reduced + CO2 + Crotonoyl-CoA(4-); (E)-but-2-enoyl-CoA  (mitochondrion)
   Genes: 100757019

19. L-Tryptophan,tetrahydrobiopterin:oxygen oxidoreductase (5-hydroxylating) (TRPHYDRO2)
   O2 + L-tryptophan + 5,6,7,8-tetrahydrobiopterin -> 5-hydroxy-L-tryptophan + 4a-hydroxytetrahydrobiopterin  (cytosol)
   Genes: (100767923) or (100763947)